# Biosynthesis of secondary metabolites - Streptomyces sp. S6 (part 1 of 2)
KEGG pathway stry01110
Organism: Streptomyces sp. S6 (Prokaryotes > Bacteria > Actinomycetota > Streptomyces)
Derived from the reference map by orthology, which does not show that the pathway is active here.
Class: Pathway map

Ornithine-ammonia cycle (module M00978, complete in this genome)
1) Ammonia <=> L-Glutamine. ATP + L-Glutamate + Ammonia <=> ADP + Orthophosphate + L-Glutamine (R00253, EC 6.3.1.2). Catalysed by glutamine synthetase: EQG64_02335, glnA (EQG64_07740), EQG64_07805, glnA (EQG64_08020).
2) L-Glutamine <=> Carbamoyl phosphate. 2 ATP + L-Glutamine + HCO3- + H2O <=> 2 ADP + Orthophosphate + L-Glutamate + Carbamoyl phosphate (R00575, EC 6.3.5.5). Catalysed by carbamoyl-phosphate synthase large subunit: carB (EQG64_03950); carbamoyl-phosphate synthase small subunit: carA (EQG64_03955), carA (EQG64_28025).
3) Carbamoyl phosphate <=> L-Citrulline. Carbamoyl phosphate + L-Ornithine <=> Orthophosphate + L-Citrulline (R01398, EC 2.1.3.3). Catalysed by ornithine carbamoyltransferase: argF (EQG64_28265).
4) L-Citrulline <=> N-(L-Arginino)succinate. ATP + L-Citrulline + L-Aspartate <=> AMP + Diphosphate + N-(L-Arginino)succinate (R01954, EC 6.3.4.5). Catalysed by argininosuccinate synthase: EQG64_04425.
5) N-(L-Arginino)succinate <=> L-Arginine. N-(L-Arginino)succinate <=> Fumarate + L-Arginine (R01086, EC 4.3.2.1). Catalysed by argininosuccinate lyase: argH (EQG64_04420).
6) L-Arginine <=> CO2 + Ammonia. L-Arginine + 2 H2O <=> L-Ornithine + CO2 + 2 Ammonia (R13308, EC 3.5.3.27). Catalysed by arginine dihydrolase: EQG64_08170, EQG64_32555.

C10-C20 isoprenoid biosynthesis, bacteria (module M00364, complete in this genome)
1) Dimethylallyl diphosphate + Isopentenyl diphosphate <=> Geranyl diphosphate. Dimethylallyl diphosphate + Isopentenyl diphosphate <=> Diphosphate + Geranyl diphosphate (R01658, EC 2.5.1.1). Catalysed by geranylgeranyl diphosphate synthase, type I: EQG64_31375, EQG64_33905.
2) Geranyl diphosphate + Isopentenyl diphosphate <=> trans,trans-Farnesyl diphosphate. Geranyl diphosphate + Isopentenyl diphosphate <=> Diphosphate + trans,trans-Farnesyl diphosphate (R02003, EC 2.5.1.10). Catalysed by geranylgeranyl diphosphate synthase, type I: EQG64_31375, EQG64_33905.
3) trans,trans-Farnesyl diphosphate + Isopentenyl diphosphate <=> Geranylgeranyl diphosphate. trans,trans-Farnesyl diphosphate + Isopentenyl diphosphate <=> Diphosphate + Geranylgeranyl diphosphate (R02061, EC 2.5.1.29). Catalysed by geranylgeranyl diphosphate synthase, type I: EQG64_31375, EQG64_33905.

Histidine biosynthesis, PRPP => histidine (module M00026, partly present)
1) 5-Phospho-alpha-D-ribose 1-diphosphate <=> 1-(5-Phospho-D-ribosyl)-ATP. 1-(5-Phospho-D-ribosyl)-ATP + Diphosphate <=> ATP + 5-Phospho-alpha-D-ribose 1-diphosphate (R01071, EC 2.4.2.17). Catalysed by ATP phosphoribosyltransferase: EQG64_03795.
2) 1-(5-Phospho-D-ribosyl)-ATP <=> Phosphoribosyl-AMP. 1-(5-Phospho-D-ribosyl)-ATP + H2O <=> Phosphoribosyl-AMP + Diphosphate (R04035, EC 3.6.1.31). Catalysed by phosphoribosyl-ATP pyrophosphohydrolase: EQG64_03800.
3) Phosphoribosyl-AMP <=> 5-(5-Phospho-D-ribosylaminoformimino)-1-(5-phosphoribosyl)-imidazole-4-carboxamide. Phosphoribosyl-AMP + H2O <=> 5-(5-Phospho-D-ribosylaminoformimino)-1-(5-phosphoribosyl)-imidazole-4-carboxamide (R04037, EC 3.5.4.19). Catalysed by phosphoribosyl-AMP cyclohydrolase: hisI (EQG64_06965).
4) 5-(5-Phospho-D-ribosylaminoformimino)-1-(5-phosphoribosyl)-imidazole-4-carboxamide <=> N-(5'-Phospho-D-1'-ribulosylformimino)-5-amino-1-(5''-phospho-D-ribosyl)-4-imidazolecarboxamide (R04640, EC 5.3.1.16). Catalysed by phosphoribosyl isomerase A: priA (EQG64_07005).
5) N-(5'-Phospho-D-1'-ribulosylformimino)-5-amino-1-(5''-phospho-D-ribosyl)-4-imidazolecarboxamide <=> D-erythro-1-(Imidazol-4-yl)glycerol 3-phosphate. N-(5'-Phospho-D-1'-ribulosylformimino)-5-amino-1-(5''-phospho-D-ribosyl)-4-imidazolecarboxamide + L-Glutamine <=> D-erythro-1-(Imidazol-4-yl)glycerol 3-phosphate + 1-(5'-Phosphoribosyl)-5-amino-4-imidazolecarboxamide + L-Glutamate (R04558, EC 4.3.2.10). Catalysed by imidazole glycerol-phosphate synthase subunit HisF: hisF (EQG64_06995); imidazole glycerol-phosphate synthase subunit HisH: hisH (EQG64_07010).
6) D-erythro-1-(Imidazol-4-yl)glycerol 3-phosphate <=> 3-(Imidazol-4-yl)-2-oxopropyl phosphate. D-erythro-1-(Imidazol-4-yl)glycerol 3-phosphate <=> 3-(Imidazol-4-yl)-2-oxopropyl phosphate + H2O (R03457, EC 4.2.1.19). Catalysed by imidazoleglycerol-phosphate dehydratase: hisB (EQG64_07015).
7) 3-(Imidazol-4-yl)-2-oxopropyl phosphate <=> L-Histidinol phosphate. L-Histidinol phosphate + 2-Oxoglutarate <=> 3-(Imidazol-4-yl)-2-oxopropyl phosphate + L-Glutamate (R03243, EC 2.6.1.9). Catalysed by histidinol-phosphate aminotransferase: EQG64_07020, hisC (EQG64_17440).
8) L-Histidinol phosphate <=> L-Histidinol. L-Histidinol phosphate + H2O <=> L-Histidinol + Orthophosphate (R03013, EC 3.1.3.15). Catalysed by histidinol-phosphatase: hisN (EQG64_24205).
9) L-Histidinol <=> L-Histidinal. Reaction R03012. No gene is listed for this step.
10) L-Histidinal <=> L-Histidine. Reaction R01163. No gene is listed for this step.

Riboflavin biosynthesis, plants and bacteria, GTP => riboflavin/FMN/FAD (module M00125, partly present)
1) GTP <=> 2,5-Diamino-6-(5-phospho-D-ribosylamino)pyrimidin-4(3H)-one. GTP + 4 H2O <=> Formate + 2,5-Diamino-6-(5-phospho-D-ribosylamino)pyrimidin-4(3H)-one + 2 Orthophosphate (R00425, EC 3.5.4.25). Catalysed by GTP cyclohydrolase II: EQG64_09430; 3,4-dihydroxy 2-butanone 4-phosphate synthase / GTP cyclohydrolase II: EQG64_03810.
2) 2,5-Diamino-6-(5-phospho-D-ribosylamino)pyrimidin-4(3H)-one <=> 5-Amino-6-(5'-phosphoribosylamino)uracil. 2,5-Diamino-6-(5-phospho-D-ribosylamino)pyrimidin-4(3H)-one + H2O <=> 5-Amino-6-(5'-phosphoribosylamino)uracil + Ammonia (R03459, EC 3.5.4.26). Catalysed by diaminohydroxyphosphoribosylaminopyrimidine deaminase / 5-amino-6-(5-phosphoribosylamino)uracil reductase: ribD (EQG64_03825).
3) 5-Amino-6-(5'-phosphoribosylamino)uracil <=> 5-Amino-6-(5'-phospho-D-ribitylamino)uracil. 5-Amino-6-(5'-phospho-D-ribitylamino)uracil + NADP+ <=> 5-Amino-6-(5'-phosphoribosylamino)uracil + NADPH + H+ (R03458, EC 1.1.1.193). Catalysed by diaminohydroxyphosphoribosylaminopyrimidine deaminase / 5-amino-6-(5-phosphoribosylamino)uracil reductase: ribD.
4) 5-Amino-6-(5'-phospho-D-ribitylamino)uracil <=> 5-Amino-6-(1-D-ribitylamino)uracil. 5-Amino-6-(5'-phospho-D-ribitylamino)uracil + H2O <=> 5-Amino-6-(1-D-ribitylamino)uracil + Orthophosphate (R07280, EC 3.1.3.104). Catalysed by FMN hydrolase / 5-amino-6-(5-phospho-D-ribitylamino)uracil phosphatase: EQG64_20325.
5) New starting compound: D-Ribulose 5-phosphate <=> L-3,4-Dihydroxybutan-2-one 4-phosphate. D-Ribulose 5-phosphate <=> L-3,4-Dihydroxybutan-2-one 4-phosphate + Formate (R07281, EC 4.1.99.12). Catalysed by 3,4-dihydroxy 2-butanone 4-phosphate synthase / GTP cyclohydrolase II: EQG64_03810.
6) 5-Amino-6-(1-D-ribitylamino)uracil + L-3,4-Dihydroxybutan-2-one 4-phosphate <=> 6,7-Dimethyl-8-(D-ribityl)lumazine. 5-Amino-6-(1-D-ribitylamino)uracil + L-3,4-Dihydroxybutan-2-one 4-phosphate <=> 6,7-Dimethyl-8-(D-ribityl)lumazine + 2 H2O + Orthophosphate (R04457, EC 2.5.1.78). Catalysed by 6,7-dimethyl-8-ribityllumazine synthase: EQG64_03805.
7) 6,7-Dimethyl-8-(D-ribityl)lumazine <=> Riboflavin. 2 6,7-Dimethyl-8-(D-ribityl)lumazine <=> Riboflavin + 5-Amino-6-(1-D-ribitylamino)uracil (R00066, EC 2.5.1.9). Catalysed by riboflavin synthase: EQG64_03820.
8) Riboflavin <=> FMN. Reaction R00549. No gene is listed for this step.
9) FMN <=> FAD. Reaction R00161. No gene is listed for this step.

Valine/isoleucine biosynthesis, pyruvate => valine / 2-oxobutanoate => isoleucine (module M00019, partly present)
1) Pyruvate <=> (S)-2-Acetolactate. (S)-2-Acetolactate + CO2 <=> 2 Pyruvate (R00226, EC 2.2.1.6). Catalysed by acetolactate synthase I/II/III large subunit: EQG64_25880; acetolactate synthase I/III small subunit: ilvN (EQG64_25885).
2) (S)-2-Acetolactate <=> 3-Hydroxy-3-methyl-2-oxobutanoic acid. Reaction R05071. No gene is listed for this step.
3) 3-Hydroxy-3-methyl-2-oxobutanoic acid <=> (R)-2,3-Dihydroxy-3-methylbutanoate. Reaction R04440. No gene is listed for this step.
4) (R)-2,3-Dihydroxy-3-methylbutanoate <=> 3-Methyl-2-oxobutanoic acid. (R)-2,3-Dihydroxy-3-methylbutanoate <=> 3-Methyl-2-oxobutanoic acid + H2O (R04441, EC 4.2.1.9). Catalysed by dihydroxy-acid dehydratase: ilvD (EQG64_14540).
5) 3-Methyl-2-oxobutanoic acid <=> L-Valine. L-Valine + 2-Oxoglutarate <=> 3-Methyl-2-oxobutanoic acid + L-Glutamate (R01214, EC 2.6.1.42). Catalysed by branched-chain amino acid aminotransferase: EQG64_04265, EQG64_25960.
6) New starting compound: 2-Oxobutanoate <=> (S)-2-Aceto-2-hydroxybutanoate. Pyruvate + 2-Oxobutanoate <=> (S)-2-Aceto-2-hydroxybutanoate + CO2 (R08648, EC 2.2.1.6). Catalysed by acetolactate synthase I/II/III large subunit: EQG64_25880; acetolactate synthase I/III small subunit: ilvN.
7) (S)-2-Aceto-2-hydroxybutanoate <=> (R)-3-Hydroxy-3-methyl-2-oxopentanoate. Reaction R05069. No gene is listed for this step.
8) (R)-3-Hydroxy-3-methyl-2-oxopentanoate <=> (R)-2,3-Dihydroxy-3-methylpentanoate. Reaction R05068. No gene is listed for this step.
9) (R)-2,3-Dihydroxy-3-methylpentanoate <=> (S)-3-Methyl-2-oxopentanoic acid. (R)-2,3-Dihydroxy-3-methylpentanoate <=> (S)-3-Methyl-2-oxopentanoic acid + H2O (R05070, EC 4.2.1.9). Catalysed by dihydroxy-acid dehydratase: ilvD.
10) (S)-3-Methyl-2-oxopentanoic acid <=> L-Isoleucine. L-Isoleucine + 2-Oxoglutarate <=> (S)-3-Methyl-2-oxopentanoic acid + L-Glutamate (R02199, EC 2.6.1.42). Catalysed by branched-chain amino acid aminotransferase: EQG64_04265, EQG64_25960.

Heme biosynthesis, plants and bacteria, glutamate => heme (module M00121, partly present)
1) L-Glutamate <=> L-Glutamyl-tRNA(Glu). Reaction R05578. No gene is listed for this step.
2) L-Glutamyl-tRNA(Glu) <=> (S)-4-Amino-5-oxopentanoate. Reaction R04109. No gene is listed for this step.
3) (S)-4-Amino-5-oxopentanoate <=> 5-Aminolevulinate. 5-Aminolevulinate <=> (S)-4-Amino-5-oxopentanoate (R02272, EC 5.4.3.8). Catalysed by glutamate-1-semialdehyde 2,1-aminomutase: hemL (EQG64_14240).
4) 5-Aminolevulinate <=> Porphobilinogen. 2 5-Aminolevulinate <=> Porphobilinogen + 2 H2O (R00036, EC 4.2.1.24). Catalysed by porphobilinogen synthase: hemB (EQG64_14405).
5) Porphobilinogen <=> Hydroxymethylbilane. Reaction R00084. No gene is listed for this step.
6) Hydroxymethylbilane <=> Uroporphyrinogen III. Hydroxymethylbilane <=> Uroporphyrinogen III + H2O (R03165, EC 4.2.1.75). Catalysed by uroporphyrinogen III methyltransferase / synthase: EQG64_14410.
7) Uroporphyrinogen III <=> Coproporphyrinogen III. Reaction R03197. No gene is listed for this step.
8) Coproporphyrinogen III <=> Protoporphyrinogen IX. Coproporphyrinogen III + 2 S-Adenosyl-L-methionine <=> Protoporphyrinogen IX + 2 CO2 + 2 L-Methionine + 2 5'-Deoxyadenosine (R06895, EC 1.3.98.3). Catalysed by oxygen-independent coproporphyrinogen III oxidase: EQG64_31425.
9) Protoporphyrinogen IX <=> Protoporphyrin. Protoporphyrinogen IX + 3 Oxygen <=> Protoporphyrin + 3 Hydrogen peroxide (R03222, EC 1.3.3.4). Catalysed by protoporphyrinogen/coproporphyrinogen III oxidase: hemG (EQG64_28610).
10) Protoporphyrin <=> Heme. Protoporphyrin + Fe2+ <=> Heme + 2 H+ (R00310, EC 4.98.1.1). Catalysed by protoporphyrin/coproporphyrin ferrochelatase: EQG64_27595.

Lysine biosynthesis, DAP aminotransferase pathway, aspartate => lysine (module M00527, partly present)
1) L-Aspartate <=> 4-Phospho-L-aspartate. ATP + L-Aspartate <=> ADP + 4-Phospho-L-aspartate (R00480, EC 2.7.2.4). Catalysed by aspartate kinase: EQG64_15400.
2) 4-Phospho-L-aspartate <=> L-Aspartate 4-semialdehyde. L-Aspartate 4-semialdehyde + Orthophosphate + NADP+ <=> 4-Phospho-L-aspartate + NADPH + H+ (R02291, EC 1.2.1.11). Catalysed by aspartate-semialdehyde dehydrogenase: EQG64_10120, EQG64_15395.
3) L-Aspartate 4-semialdehyde <=> (2S,4S)-4-Hydroxy-2,3,4,5-tetrahydrodipicolinate. L-Aspartate 4-semialdehyde + Pyruvate <=> (2S,4S)-4-Hydroxy-2,3,4,5-tetrahydrodipicolinate + H2O (R10147, EC 4.3.3.7). Catalysed by 4-hydroxy-tetrahydrodipicolinate synthase: EQG64_27035.
4) (2S,4S)-4-Hydroxy-2,3,4,5-tetrahydrodipicolinate <=> 2,3,4,5-Tetrahydrodipicolinate. Reaction R04198 or R04199. No gene is listed for this step.
5) 2,3,4,5-Tetrahydrodipicolinate <=> LL-2,6-Diaminoheptanedioate. Reaction R07613. No gene is listed for this step.
6) LL-2,6-Diaminoheptanedioate <=> meso-2,6-Diaminoheptanedioate (R02735, EC 5.1.1.7). Catalysed by diaminopimelate epimerase: dapF (EQG64_22370), EQG64_27305, dapF (EQG64_29420).
7) meso-2,6-Diaminoheptanedioate <=> L-Lysine. meso-2,6-Diaminoheptanedioate <=> L-Lysine + CO2 (R00451, EC 4.1.1.20). Catalysed by diaminopimelate decarboxylase: lysA (EQG64_24900), lysA (EQG64_31670).

Glyoxylate cycle (module M00012, partly present)
1) Acetyl-CoA + Oxaloacetate <=> Citrate. Citrate + CoA <=> Acetyl-CoA + H2O + Oxaloacetate (R00351, EC 2.3.3.1, 2.3.3.5). Catalysed by citrate synthase: EQG64_10430, EQG64_20390, EQG64_31805.
2) Citrate <=> cis-Aconitate. Citrate <=> cis-Aconitate + H2O (R01325, EC 4.2.1.3). Catalysed by aconitate hydratase: acnA (EQG64_28490).
3) cis-Aconitate <=> Isocitrate. Isocitrate <=> cis-Aconitate + H2O (R01900, EC 4.2.1.3). Catalysed by aconitate hydratase: acnA.
4) Isocitrate <=> Glyoxylate. Reaction R00479. No gene is listed for this step.
5) Acetyl-CoA + Glyoxylate <=> (S)-Malate. (S)-Malate + CoA <=> Acetyl-CoA + H2O + Glyoxylate (R00472, EC 2.3.3.9). Catalysed by malate synthase: EQG64_01115, EQG64_29565.
6) (S)-Malate <=> Oxaloacetate. (S)-Malate + NAD+ <=> Oxaloacetate + NADH + H+ (R00342, EC 1.1.1.37). Catalysed by malate dehydrogenase: EQG64_22195.

C5 isoprenoid biosynthesis, non-mevalonate pathway (module M00096, partly present)
1) D-Glyceraldehyde 3-phosphate + Pyruvate <=> 1-Deoxy-D-xylulose 5-phosphate. Pyruvate + D-Glyceraldehyde 3-phosphate <=> 1-Deoxy-D-xylulose 5-phosphate + CO2 (R05636, EC 2.2.1.7). Catalysed by 1-deoxy-D-xylulose-5-phosphate synthase: dxs (EQG64_28545).
2) 1-Deoxy-D-xylulose 5-phosphate <=> 2-C-Methyl-D-erythritol 4-phosphate. Reaction R05688. No gene is listed for this step.
3) 2-C-Methyl-D-erythritol 4-phosphate <=> 4-(Cytidine 5'-diphospho)-2-C-methyl-D-erythritol. Reaction R05633. No gene is listed for this step.
4) 4-(Cytidine 5'-diphospho)-2-C-methyl-D-erythritol <=> 2-Phospho-4-(cytidine 5'-diphospho)-2-C-methyl-D-erythritol. Reaction R05634. No gene is listed for this step.
5) 2-Phospho-4-(cytidine 5'-diphospho)-2-C-methyl-D-erythritol <=> 2-C-Methyl-D-erythritol 2,4-cyclodiphosphate. Reaction R05637. No gene is listed for this step.
6) 2-C-Methyl-D-erythritol 2,4-cyclodiphosphate <=> 1-Hydroxy-2-methyl-2-butenyl 4-diphosphate. 2-C-Methyl-D-erythritol 2,4-cyclodiphosphate + 2 Reduced ferredoxin <=> 1-Hydroxy-2-methyl-2-butenyl 4-diphosphate + H2O + 2 Oxidized ferredoxin (R08689, EC 1.17.7.1). Catalysed by (E)-4-hydroxy-3-methylbut-2-enyl-diphosphate synthase: ispG (EQG64_26805). Alternatively: 1-Hydroxy-2-methyl-2-butenyl 4-diphosphate + H2O + Oxidized flavodoxin <=> 2-C-Methyl-D-erythritol 2,4-cyclodiphosphate + Reduced flavodoxin (R10859, EC 1.17.7.3). Catalysed by (E)-4-hydroxy-3-methylbut-2-enyl-diphosphate synthase: ispG.
7) 1-Hydroxy-2-methyl-2-butenyl 4-diphosphate <=> Isopentenyl diphosphate. 1-Hydroxy-2-methyl-2-butenyl 4-diphosphate + 2 Reduced ferredoxin + 2 H+ <=> Isopentenyl diphosphate + 2 Oxidized ferredoxin + H2O (R05884, EC 1.17.7.4). Catalysed by 4-hydroxy-3-methylbut-2-en-1-yl diphosphate reductase: EQG64_23400.
8) Isopentenyl diphosphate <=> Dimethylallyl diphosphate (R01123, EC 5.3.3.2). Catalysed by isopentenyl-diphosphate Delta-isomerase: EQG64_31305.

Phenylalanine biosynthesis, chorismate => phenylpyruvate => phenylalanine (module M00024, partly present)
1) Chorismate <=> Prephenate (R01715, EC 5.4.99.5). Catalysed by chorismate mutase: aroH (EQG64_05505).
2) Prephenate <=> Phenylpyruvate. Prephenate <=> Phenylpyruvate + H2O + CO2 (R01373, EC 4.2.1.51). Catalysed by prephenate dehydratase: pheA (EQG64_17530).
3) Phenylpyruvate <=> L-Phenylalanine. L-Phenylalanine + 2-Oxoglutarate <=> Phenylpyruvate + L-Glutamate (R00694, EC 2.6.1.1, 2.6.1.9). Catalysed by aspartate aminotransferase: EQG64_21335; histidinol-phosphate aminotransferase: EQG64_07020, hisC.

Pantothenate biosynthesis, valine/L-aspartate => pantothenate (module M00119, partly present)
1) L-Valine <=> 3-Methyl-2-oxobutanoic acid. Reaction R01214 (EQG64_04265, EQG64_25960), as in step 5 of module M00019.
2) 3-Methyl-2-oxobutanoic acid <=> 2-Dehydropantoate. 5,10-Methylenetetrahydrofolate + 3-Methyl-2-oxobutanoic acid + H2O <=> Tetrahydrofolate + 2-Dehydropantoate (R01226, EC 2.1.2.11). Catalysed by 3-methyl-2-oxobutanoate hydroxymethyltransferase: panB (EQG64_08065).
3) 2-Dehydropantoate <=> (R)-Pantoate. Reaction R02472. No gene is listed for this step.
4) New starting compound: L-Aspartate <=> beta-Alanine. L-Aspartate <=> beta-Alanine + CO2 (R00489, EC 4.1.1.11, 4.1.1.15). Catalysed by aspartate 1-decarboxylase: EQG64_00070, EQG64_32125; glutamate decarboxylase: EQG64_14855.
5) (R)-Pantoate + beta-Alanine <=> Pantothenate. Reaction R02473. No gene is listed for this step.

Further reactions
3-Oxo-OPC8-CoA <=> OPC6-CoA. OPC6-CoA + Acetyl-CoA <=> CoA + 3-Oxo-OPC8-CoA (R07891, EC 2.3.1.16). Catalysed by acetyl-CoA acyltransferase: EQG64_06820, EQG64_08550.
3-Oxo-OPC6-CoA <=> OPC4-CoA. OPC4-CoA + Acetyl-CoA <=> CoA + 3-Oxo-OPC6-CoA (R07895, EC 2.3.1.16). Catalysed by acetyl-CoA acyltransferase: EQG64_06820, EQG64_08550.
3-Oxo-OPC4-CoA <=> (+)-7-Isojasmonic acid CoA. (+)-7-Isojasmonic acid CoA + Acetyl-CoA <=> CoA + 3-Oxo-OPC4-CoA (R07899, EC 2.3.1.16). Catalysed by acetyl-CoA acyltransferase: EQG64_06820, EQG64_08550.
Geranylgeranyl diphosphate <=> Prephytoene diphosphate. 2 Geranylgeranyl diphosphate <=> Diphosphate + Prephytoene diphosphate (R02065, EC 2.5.1.32). Catalysed by 15-cis-phytoene synthase: hpnD (EQG64_31365).
Prephytoene diphosphate <=> 15-cis-Phytoene. Prephytoene diphosphate <=> Diphosphate + 15-cis-Phytoene (R04218, EC 2.5.1.32). Catalysed by 15-cis-phytoene synthase: hpnD.
Acetyl-CoA <=> Acetoacetyl-CoA. 2 Acetyl-CoA <=> CoA + Acetoacetyl-CoA (R00238, EC 2.3.1.16, 2.3.1.9). Catalysed by acetyl-CoA C-acetyltransferase: EQG64_00735, EQG64_06820, EQG64_08550, EQG64_12550, EQG64_14040, EQG64_25120, EQG64_31210.
trans-Anhydromevalonate 5-phosphate <=> Isopentenyl phosphate. trans-Anhydromevalonate 5-phosphate <=> Isopentenyl phosphate + CO2 (R12895, EC 4.1.1.126). Catalysed by flavin prenyltransferase: EQG64_14180.
Chorismate <=> 2-Amino-2-deoxyisochorismate. 2-Amino-2-deoxyisochorismate + L-Glutamate <=> Chorismate + L-Glutamine (R08956, EC 2.6.1.86). Catalysed by 2-amino-4-deoxychorismate synthase: EQG64_07380, EQG64_16155.
2-Amino-2-deoxyisochorismate <=> (5S,6S)-6-Amino-5-hydroxycyclohexa-1,3-diene-1-carboxylate. 2-Amino-2-deoxyisochorismate + H2O <=> (5S,6S)-6-Amino-5-hydroxycyclohexa-1,3-diene-1-carboxylate + Pyruvate (R11463, EC 3.3.2.15). Catalysed by trans-2,3-dihydro-3-hydroxyanthranilic acid synthase: EQG64_08385, EQG64_16160.
2-Phosphoglycolate <=> Glycolate. 2-Phosphoglycolate + H2O <=> Glycolate + Orthophosphate (R01334, EC 3.1.3.18). Catalysed by phosphoglycolate phosphatase: EQG64_11490, EQG64_19800.
Glycolate + Oxygen <=> Glyoxylate + Hydrogen peroxide (R00475, EC 1.1.3.15). Catalysed by glycolate dehydrogenase FAD-linked subunit: EQG64_11715.
Hydrogen peroxide <=> Oxygen. 2 Hydrogen peroxide <=> Oxygen + 2 H2O (R00009, EC 1.11.1.6). Catalysed by catalase: EQG64_24195, EQG64_26110, EQG64_29435.
Glyoxylate + L-Glutamate <=> 2-Oxoglutarate + Glycine. Glycine + 2-Oxoglutarate <=> Glyoxylate + L-Glutamate (R00372, EC 2.6.1.-). Catalysed by 2-aminoadipate transaminase: EQG64_08990.
Glycine <=> L-Serine. 5,10-Methylenetetrahydrofolate + Glycine + H2O <=> Tetrahydrofolate + L-Serine (R00945, EC 2.1.2.1). Catalysed by glycine hydroxymethyltransferase: EQG64_25680.
Glycine <=> Ammonia. Glycine + Tetrahydrofolate + NAD+ <=> 5,10-Methylenetetrahydrofolate + Ammonia + CO2 + NADH + H+ (R01221, EC 1.4.1.27). Catalysed by glycine cleavage system H protein: gcvH (EQG64_25685).
alpha-D-Sedoheptulopyranose 7-phosphate <=> 2-epi-5-epi-Valiolone. alpha-D-Sedoheptulopyranose 7-phosphate <=> 2-epi-5-epi-Valiolone + Orthophosphate (R10937, EC 4.2.3.152). Catalysed by 2-epi-5-epi-valiolone synthase: EQG64_25575.
L-Prolyl-[pcp] <=> Pyrrole-2-carbonyl-[pcp]. L-Prolyl-[pcp] + 2 Electron-transferring flavoprotein <=> Pyrrole-2-carbonyl-[pcp] + 2 Reduced electron-transferring flavoprotein (R06747, EC 1.3.8.14). Catalysed by L-prolyl-PCP dehydrogenase: EQG64_15535.
Demethylmenaquinol <=> Menaquinol. Demethylmenaquinol + S-Adenosyl-L-methionine <=> Menaquinol + S-Adenosyl-L-homocysteine (R09736, EC 2.1.1.163). Catalysed by demethylmenaquinone methyltransferase / 2-methoxy-6-polyprenyl-1,4-benzoquinol methylase: EQG64_20910.
4-Hydroxybenzoate + all-trans-Polyprenyl diphosphate <=> 4-Hydroxy-3-polyprenylbenzoate. all-trans-Polyprenyl diphosphate + 4-Hydroxybenzoate <=> 4-Hydroxy-3-polyprenylbenzoate + Diphosphate (R05000, EC 2.5.1.39). Catalysed by 4-hydroxybenzoate polyprenyltransferase: EQG64_14190.
4-Hydroxy-3-polyprenylbenzoate <=> 2-Polyprenylphenol. 2-Polyprenylphenol + CO2 <=> 4-Hydroxy-3-polyprenylbenzoate (R04985, EC 4.1.1.98). Catalysed by 4-hydroxy-3-polyprenylbenzoate decarboxylase: EQG64_14195; flavin prenyltransferase: EQG64_14180.
2-Methoxy-6-all-trans-polyprenyl-1,4-benzoquinol <=> 5-Methoxy-2-methyl-3-(all-trans-polyprenyl)benzene-1,4-diol. S-Adenosyl-L-methionine + 2-Methoxy-6-all-trans-polyprenyl-1,4-benzoquinol <=> S-Adenosyl-L-homocysteine + 5-Methoxy-2-methyl-3-(all-trans-polyprenyl)benzene-1,4-diol (R09737, EC 2.1.1.201). Catalysed by demethylmenaquinone methyltransferase / 2-methoxy-6-polyprenyl-1,4-benzoquinol methylase: EQG64_20910.
D-Mannose 1-phosphate <=> GDP-mannose. GTP + D-Mannose 1-phosphate <=> Diphosphate + GDP-mannose (R00885, EC 2.7.7.13). Catalysed by mannose-1-phosphate guanylyltransferase: EQG64_12280.
Uroporphyrinogen III <=> Precorrin 2. 2 S-Adenosyl-L-methionine + Uroporphyrinogen III <=> 2 S-Adenosyl-L-homocysteine + Precorrin 2 (R03194, EC 2.1.1.107). Catalysed by uroporphyrinogen III methyltransferase / synthase: EQG64_14410.
Anthranilate <=> Anthraniloyl-CoA. ATP + Anthranilate + CoA <=> AMP + Diphosphate + Anthraniloyl-CoA (R00982, EC 6.2.1.32). Catalysed by 2-aminobenzoate-CoA ligase: EQG64_28295.
Anthraniloyl-CoA <=> 2-Methylquinolin-4-ol. Anthraniloyl-CoA + 2 Malonyl-CoA <=> 2-Methylquinolin-4-ol + 3 CO2 + 3 CoA (R12049, EC 2.3.1.-). Catalysed by acyl carrier protein: EQG64_00300, EQG64_01515, EQG64_08840, EQG64_10650, EQG64_12890, EQG64_15915, EQG64_15945, EQG64_29255, EQG64_31665.
Indoleglycerol phosphate <=> Indole. Indoleglycerol phosphate <=> Indole + D-Glyceraldehyde 3-phosphate (R02340, EC 4.2.1.20). Catalysed by tryptophan synthase alpha chain: EQG64_06925; tryptophan synthase beta chain: trpB (EQG64_06930).
L-Methionine <=> S-Adenosyl-L-methionine. Orthophosphate + Diphosphate + S-Adenosyl-L-methionine <=> ATP + L-Methionine + H2O (R00177, EC 2.5.1.6). Catalysed by S-adenosylmethionine synthetase: EQG64_03915.
Phosphoenolpyruvate + D-Erythrose 4-phosphate <=> 2-Dehydro-3-deoxy-D-arabino-heptonate 7-phosphate. Phosphoenolpyruvate + D-Erythrose 4-phosphate + H2O <=> 2-Dehydro-3-deoxy-D-arabino-heptonate 7-phosphate + Orthophosphate (R01826, EC 2.5.1.54). Catalysed by 3-deoxy-7-phosphoheptulonate synthase: EQG64_07370, EQG64_08395, EQG64_16170.
2-Dehydro-3-deoxy-D-arabino-heptonate 7-phosphate <=> 3-Dehydroquinate. 2-Dehydro-3-deoxy-D-arabino-heptonate 7-phosphate <=> 3-Dehydroquinate + Orthophosphate (R03083, EC 4.2.3.4). Catalysed by shikimate kinase / 3-dehydroquinate synthase: EQG64_04010.
3-Dehydroquinate <=> 3-Dehydroshikimate. 3-Dehydroquinate <=> 3-Dehydroshikimate + H2O (R03084, EC 4.2.1.10). Catalysed by 3-dehydroquinate dehydratase II: aroQ (EQG64_04005).
Shikimate <=> Shikimate 3-phosphate. ATP + Shikimate <=> ADP + Shikimate 3-phosphate (R02412, EC 2.7.1.71). Catalysed by shikimate kinase / 3-dehydroquinate synthase: EQG64_04010.
L-4-Hydroxyphenylglycine + L-Arginine + L-Serine <=> Nocardicin G. 5 ATP + 3 L-4-Hydroxyphenylglycine + L-Arginine + L-Serine + H2O <=> 5 AMP + 5 Diphosphate + Nocardicin G + L-4-Hydroxyphenylglycyl-L-arginine (R10880). Catalysed by MbtH protein: EQG64_01055, EQG64_14115, EQG64_33365.
O-Phospho-L-serine <=> N-[(2S)-2-Amino-2-carboxyethyl]-L-glutamate. O-Phospho-L-serine + L-Glutamate <=> N-[(2S)-2-Amino-2-carboxyethyl]-L-glutamate + Orthophosphate (R11705, EC 2.5.1.140). Catalysed by N-(2-amino-2-carboxyethyl)-L-glutamate synthase: sbnA (EQG64_15930).
Starch <=> Maltodextrin. Starch + n H2O <=> (n+1) Maltodextrin (R11261, EC 3.2.1.68). Catalysed by isoamylase: glgX (EQG64_28905).
Maltodextrin <=> 1-alpha-D-[(1->4)-alpha-D-Glucosyl](n-1)-alpha-D-glucopyranoside (R01824, EC 5.4.99.15). Catalysed by (1->4)-alpha-D-glucan 1-alpha-D-glucosylmutase: treY (EQG64_28900).
Chorismate <=> Anthranilate. Chorismate + Ammonia <=> Anthranilate + Pyruvate + H2O (R00985, EC 4.1.3.27). Catalysed by anthranilate synthase component I: EQG64_06960.
Chorismate <=> Anthranilate. Chorismate + L-Glutamine <=> Anthranilate + Pyruvate + L-Glutamate (R00986, EC 4.1.3.27). Catalysed by anthranilate synthase component I: EQG64_06960.
Anthranilate <=> N-(5-Phospho-D-ribosyl)anthranilate. N-(5-Phospho-D-ribosyl)anthranilate + Diphosphate <=> Anthranilate + 5-Phospho-alpha-D-ribose 1-diphosphate (R01073, EC 2.4.2.18). Catalysed by anthranilate phosphoribosyltransferase: trpD (EQG64_07500).
N-(5-Phospho-D-ribosyl)anthranilate <=> 1-(2-Carboxyphenylamino)-1-deoxy-D-ribulose 5-phosphate (R03509, EC 5.3.1.24). Catalysed by phosphoribosyl isomerase A: priA.
Indoleglycerol phosphate <=> L-Tryptophan. L-Serine + Indoleglycerol phosphate <=> L-Tryptophan + D-Glyceraldehyde 3-phosphate + H2O (R02722, EC 4.2.1.20). Catalysed by tryptophan synthase alpha chain: EQG64_06925; tryptophan synthase beta chain: trpB.
O-Phospho-L-homoserine <=> L-Threonine. O-Phospho-L-homoserine + H2O <=> L-Threonine + Orthophosphate (R01466, EC 4.2.3.1). Catalysed by threonine synthase: EQG64_18095, EQG64_19450, EQG64_24910.
(2S)-2-Nitrobutanedioate <=> Nitrite. (2S)-2-Nitrobutanedioate <=> Fumarate + Nitrite (R12947, EC 4.3.99.5). Catalysed by nitrosuccinate lyase: pcaB (EQG64_16060).
2-Hydroxy-5-methyl-1-naphthoate <=> 2,7-Dihydroxy-5-methyl-1-naphthoate. 2-Hydroxy-5-methyl-1-naphthoate + 2 Reduced ferredoxin + 2 H+ + Oxygen <=> 2,7-Dihydroxy-5-methyl-1-naphthoate + 2 Oxidized ferredoxin + H2O (R10796, EC 1.14.15.31). Catalysed by 2-hydroxy-5-methyl-1-naphthoate 7-hydroxylase: EQG64_29730, EQG64_30775, EQG64_31580.
dTDP-glucose <=> dTDP-4-oxo-6-deoxy-D-glucose. dTDP-glucose <=> dTDP-4-oxo-6-deoxy-D-glucose + H2O (R06513, EC 4.2.1.46). Catalysed by dTDP-glucose 4,6-dehydratase: EQG64_13700.
3-Methyl-2-oxobutanoic acid + Acetyl-CoA <=> alpha-Isopropylmalate. alpha-Isopropylmalate + CoA <=> Acetyl-CoA + 3-Methyl-2-oxobutanoic acid + H2O (R01213, EC 2.3.3.13). Catalysed by 2-isopropylmalate synthase: leuA (EQG64_09535).
alpha-Isopropylmalate <=> 2-Isopropylmaleate. alpha-Isopropylmalate <=> 2-Isopropylmaleate + H2O (R03968, EC 4.2.1.33). Catalysed by 3-isopropylmalate/(R)-2-methylmalate dehydratase small subunit: leuD (EQG64_26275).
(2R,3S)-3-Isopropylmalate <=> 2-Isopropylmaleate. (2R,3S)-3-Isopropylmalate <=> 2-Isopropylmaleate + H2O (R04001, EC 4.2.1.33). Catalysed by 3-isopropylmalate/(R)-2-methylmalate dehydratase small subunit: leuD.
12,18-Didecarboxysiroheme <=> Fe-coproporphyrin III (R12001). Catalysed by Fe-coproporphyrin III synthase: EQG64_15065.
Fe-coproporphyrin III <=> Heme. Fe-coproporphyrin III + 2 Hydrogen peroxide <=> Heme + 2 CO2 + 4 H2O (R11522, EC 1.3.98.5). Catalysed by hydrogen peroxide-dependent heme synthase: EQG64_28615.
L-Arogenate <=> L-Phenylalanine. L-Arogenate <=> L-Phenylalanine + H2O + CO2 (R00691, EC 4.2.1.51). Catalysed by prephenate dehydratase: pheA.
O-Acetyl-L-serine + Hydrogen sulfide <=> L-Cysteine. O-Acetyl-L-serine + Hydrogen sulfide <=> L-Cysteine + Acetate (R00897, EC 2.5.1.47). Catalysed by cysteine synthase: EQG64_01970, EQG64_03240.
Cadaverine => N-Hydroxycadaverine. Cadaverine + FADH2 + Oxygen <=> N-Hydroxycadaverine + FAD + H2O (R13598, EC 1.14.13.-). Catalysed by putrescine/cadaverine/1,3-diaminopropane N-hydroxylase: EQG64_10905, EQG64_30040.
L-Histidine => Hercynine. L-Histidine + 3 S-Adenosyl-L-methionine + H+ <=> Hercynine + 3 S-Adenosyl-L-homocysteine (R01169, EC 2.1.1.44). Catalysed by L-histidine Nalpha-methyltransferase: egtD (EQG64_32490).
gamma-L-Glutamyl-L-cysteine + Hercynine => gamma-L-Glutamyl-S-(hercyn-2-yl)-L-cysteine S-oxide. Hercynine + gamma-L-Glutamyl-L-cysteine + Oxygen <=> gamma-L-Glutamyl-S-(hercyn-2-yl)-L-cysteine S-oxide + H2O (R11013, EC 1.14.99.50). Catalysed by gamma-glutamyl hercynylcysteine S-oxide synthase: EQG64_32500.
trans,trans-Farnesyl diphosphate <=> di-trans,poly-cis-Undecaprenyl diphosphate. trans,trans-Farnesyl diphosphate + 8 Isopentenyl diphosphate <=> di-trans,poly-cis-Undecaprenyl diphosphate + 8 Diphosphate (R06447, EC 2.5.1.31). Catalysed by undecaprenyl diphosphate synthase: EQG64_09520.
trans,trans-Farnesyl diphosphate <=> (1E,4S,5E,7R)-Germacra-1(10),5-dien-11-ol. trans,trans-Farnesyl diphosphate + H2O <=> (1E,4S,5E,7R)-Germacra-1(10),5-dien-11-ol + Diphosphate (R07647, EC 4.2.3.22). Catalysed by germacradienol/geosmin synthase: EQG64_00720.
(1E,4S,5E,7R)-Germacra-1(10),5-dien-11-ol <=> Geosmin. (1E,4S,5E,7R)-Germacra-1(10),5-dien-11-ol + H2O <=> Geosmin + Acetone (R09487, EC 4.1.99.16). Catalysed by germacradienol/geosmin synthase: EQG64_00720.
Acyl-carrier protein + Malonyl-CoA <=> Malonyl-[acyl-carrier protein]. Malonyl-CoA + Acyl-carrier protein <=> CoA + Malonyl-[acyl-carrier protein] (R01626, EC 2.3.1.39). Catalysed by [acyl-carrier-protein] S-malonyltransferase: EQG64_00060, EQG64_15955.
Ultra-long-chain mono-unsaturated trans-2-enoyl-[acyl-carrier protein] <=> Ultra-long-chain mono-unsaturated acyl-[acyl-carrier protein]. Ultra-long-chain mono-unsaturated acyl-[acyl-carrier protein] + NAD+ <=> Ultra-long-chain mono-unsaturated trans-2-enoyl-[acyl-carrier protein] + NADH + H+ (R13269, EC 1.3.1.118). Catalysed by meromycolic acid enoyl-[acyl-carrier protein] reductase: fabI (EQG64_05865).
Ultra-long-chain di-unsaturated trans-2-enoyl-[acyl-carrier protein] <=> Ultra-long-chain di-unsaturated acyl-[acyl-carrier protein]. Ultra-long-chain di-unsaturated acyl-[acyl-carrier protein] + NAD+ <=> Ultra-long-chain di-unsaturated trans-2-enoyl-[acyl-carrier protein] + NADH + H+ (R13273, EC 1.3.1.118). Catalysed by meromycolic acid enoyl-[acyl-carrier protein] reductase: fabI.
Acetyl-CoA <=> Malonyl-CoA. ATP + Acetyl-CoA + HCO3- <=> ADP + Orthophosphate + Malonyl-CoA (R00742, EC 6.4.1.2). Catalysed by acetyl-CoA/propionyl-CoA/long-chain acyl-CoA carboxylase, biotin carboxylase, biotin carboxyl carrier protein: EQG64_22765.
Acetaldehyde <=> Acetate. Acetaldehyde + NAD+ + H2O <=> Acetate + NADH + H+ (R00710, EC 1.2.1.3). Catalysed by aldehyde dehydrogenase (NAD+): EQG64_03870, EQG64_08515.
Acetate <=> Acetyl-CoA. ATP + Acetate + CoA <=> AMP + Diphosphate + Acetyl-CoA (R00235, EC 6.2.1.1). Catalysed by acetyl-CoA synthetase: acs (EQG64_15255), EQG64_20640, EQG64_29345.
Propanoyl-CoA + Acetyl-CoA <=> 2-Methylacetoacetyl-CoA. Propanoyl-CoA + Acetyl-CoA <=> CoA + 2-Methylacetoacetyl-CoA (R00927, EC 2.3.1.16). Catalysed by acetyl-CoA acyltransferase: EQG64_06820, EQG64_08550.
cis-beta-D-Glucosyl-2-hydroxycinnamate <=> cis-2-Hydroxycinnamate. cis-beta-D-Glucosyl-2-hydroxycinnamate + H2O <=> cis-2-Hydroxycinnamate + D-Glucose (R04998, EC 3.2.1.21). Catalysed by beta-glucosidase: EQG64_26020; beta-glucosidase: EQG64_19545, EQG64_32205.
Acetaldehyde <=> Acetate. Acetaldehyde + NADP+ + H2O <=> Acetate + NADPH + H+ (R00711, EC 1.2.1.-). Catalysed by aldehyde dehydrogenase: EQG64_33630.
Malonyl-CoA <=> Dodecanoyl-[acyl-carrier protein]. Malonyl-CoA + Acetyl-CoA <=> Dodecanoyl-[acyl-carrier protein] (R11671). Catalysed by 3-oxoacyl-[acyl-carrier protein] reductase: fabG (EQG64_00305), fabG (EQG64_05870), EQG64_05965, EQG64_15920, EQG64_32610; [acyl-carrier-protein] S-malonyltransferase: EQG64_00060, EQG64_15955.
L-Aspartate <=> Oxaloacetate. L-Aspartate + 2-Oxoglutarate <=> Oxaloacetate + L-Glutamate (R00355, EC 2.6.1.1). Catalysed by aspartate aminotransferase: EQG64_21335.
Glycerone phosphate <=> sn-Glycerol 1-phosphate. sn-Glycerol 1-phosphate + NAD+ <=> Glycerone phosphate + NADH + H+ (R05679, EC 1.1.1.261). Catalysed by glycerol-1-phosphate dehydrogenase [NAD(P)+]: EQG64_31335.
Glycerone phosphate <=> sn-Glycerol 1-phosphate. sn-Glycerol 1-phosphate + NADP+ <=> Glycerone phosphate + NADPH + H+ (R05680, EC 1.1.1.261). Catalysed by glycerol-1-phosphate dehydrogenase [NAD(P)+]: EQG64_31335.
Pyruvate <=> Phosphoenolpyruvate. ATP + Pyruvate <=> ADP + Phosphoenolpyruvate (R00200, EC 2.7.1.40). Catalysed by pyruvate kinase: pyk (EQG64_06680).
Pyruvate <=> Acetyl-CoA. Pyruvate + CoA + NAD+ <=> Acetyl-CoA + CO2 + NADH + H+ (R00209, EC 1.2.1.104). Catalysed by pyruvate dehydrogenase E1 component: aceE (EQG64_07680), aceE (EQG64_08720).
Pyruvate <=> Acetyl-CoA. 2 Reduced ferredoxin + Acetyl-CoA + CO2 + 2 H+ <=> 2 Oxidized ferredoxin + Pyruvate + CoA (R01196, EC 1.2.7.11). Catalysed by 2-oxoglutarate/2-oxoacid ferredoxin oxidoreductase subunit alpha: EQG64_21170; 2-oxoglutarate/2-oxoacid ferredoxin oxidoreductase subunit beta: EQG64_21165.
Oxaloacetate <=> Phosphoenolpyruvate. GTP + Oxaloacetate <=> GDP + Phosphoenolpyruvate + CO2 (R00431, EC 4.1.1.32). Catalysed by phosphoenolpyruvate carboxykinase (GTP): EQG64_23015.
Oxaloacetate <=> Phosphoenolpyruvate. ITP + Oxaloacetate <=> IDP + Phosphoenolpyruvate + CO2 (R00726, EC 4.1.1.32). Catalysed by phosphoenolpyruvate carboxykinase (GTP): EQG64_23015.
4-Coumarate <=> 4-Hydroxystyrene. 4-Coumarate <=> 4-Hydroxystyrene + CO2 (R02952, EC 4.1.1.102). Catalysed by flavin prenyltransferase: EQG64_14180.
Sinapyl alcohol <=> Syringyl lignin (R03919, EC 1.11.1.21). Catalysed by catalase-peroxidase: katG (EQG64_02710).
